Pathway: O-Antigen repeat unit biosynthesis - Citrobacter sp. FDAARGOS_156
KEGG pathway cif00542
Organism: Citrobacter sp. FDAARGOS_156 (Prokaryotes > Bacteria > Enterobacteria > Citrobacter)
Projected from a reference pathway through KEGG orthologs, so not all of it need apply to this organism.
Class: Metabolism > Glycan biosynthesis and metabolism

O-antigen is a repetitive glycan polymer synthesized as the most variable part in the lipopolysaccharide (LPS) biosynthesis (map00541). Structural diversity of O-antigen repeat units results from genetic diversity as summarized here for completely sequenced Escherichia coli genomes, many of which are for pathogenic strains.

Genes
AL515_01590: UDP-N-acetylglucosamine--undecaprenyl-phosphate N-acetylglucosaminephosphotransferase [K02851; EC 2.7.8.33, 2.7.8.35]
